reconstructor (mishakula-group/BioEMMA_article): Phenylalanine metabolism
Organism: an organism or community that the file does not name
33 reactions and 49 genes.
The model file names no subsystems; reactions are grouped by the subsystem or pathway that their identifiers have in BiGG, VMH, KEGG or MetaCyc, so a group may be only a fragment of its pathway.

reaction | equation | compartment | EC | gene rule | PMID
trans-Cinnamate,NADH:oxygen oxidoreductase (2,3-hydroxylating) | O2 + (E)-Cinnamate + NADH + H+ -> cis-3-(3-Carboxyethenyl)-3,5-cyclohexadiene-1,2-diol + NAD | cytosol | 1.14.12.19 | eco:b2540 or eco:b2542 or eco:b2539 or eco:b2538 | -
(2E)-3-(Cis-5,6-Dihydroxycyclohexa-1,3-Dien-1-Yl)Prop-2-Enoate:Nad+ Oxidoreductase | NAD + cis-3-(3-Carboxyethenyl)-3,5-cyclohexadiene-1,2-diol -> 2,3-dihydroxicinnamic acid + NADH + H+ | cytosol | 1.3.1.87 | eco:b2541 | -
2,3-dihydroxycinnamate 1,2-dioxygenase | O2 + 2,3-dihydroxicinnamic acid -> 2-Hydroxy-6-ketononatrienedioate + H+ | cytosol | 1.13.11.16 | eco:b0348 | -
2-hydroxy-6-ketononotrienedioate hydrolase | H2O + 2-Hydroxy-6-ketononatrienedioate -> H+ + Fumarate + Oxopent-4-enoate | cytosol | 3.7.1.-, 3.7.1.14 | eco:b0349 | -
2-oxopent-4-enoate hydratase | Oxopent-4-enoate + H2O <-> 4-Hydroxy-2-oxovalerate | cytosol | 4.2.1.80 | eco:b0350 or ebw:BWG_0239 | -
4-Hydroxy-2-Oxopentanoate Pyruvate-Lyase (Acetaldehyde-Forming) | Pyruvate + Acetaldehyde <-> 4-Hydroxy-2-oxovalerate | cytosol | 4.1.3.39 | eco:b0352 | -
Acetaldehyde Dehydrogenase (Acetylating) | NAD + CoA + Acetaldehyde <-> NADH + Acetyl-CoA + H+ | cytosol | 1.2.1.10 | eco:b0351 or eco:b1241 or eco:b2455 | -
Succinyl-CoA:acetyl-CoA C-acyltransferase | Succinyl-CoA + Acetyl-CoA <-> 3-Oxoadipyl-CoA + CoA | cytosol | 2.3.1.-, 2.3.1.16, 2.3.1.174 | eco:b1397 or eco:b2342 or eco:b3845 | -
3-Hydroxyadipyl-Coa Dehydrogenase | (3S)-3-Hydroxyadipyl-CoA + NAD <-> NADH + H+ + 3-Oxoadipyl-CoA | cytosol | 1.1.1.157, 1.1.1.35 | eco:b2341 or eco:b1395 or eco:b3846 | -
3-oxo-5,6-dehydrosuberyl-CoA thiolase | (5Z)-7-carboxy-3-oxohept-5-enoyl-CoA + CoA <-> 5-Carboxy-2-pentenoyl-CoA + Acetyl-CoA | cytosol | 2.3.1.16 | eco:b1397 or eco:b1394 | -
2,3-Dehydroadipyl-Coa Hydratase | (3S)-3-Hydroxyadipyl-CoA <-> H2O + 5-Carboxy-2-pentenoyl-CoA | cytosol | 4.2.1.17 | eco:b2341 or eco:b3846 or eco:b1393 or dex:HWD60_13890 | -
2-(1,2-Epoxy-1,2-Dihydrophenyl)Acetyl-Coa Isomerase | 2-Oxepin-2(3H)-ylideneacetyl-CoA -> 2-(1,2-Epoxy-1,2-dihydrophenyl)acetyl-CoA | cytosol | 5.3.3.18 | eco:b1394 | -
N-Benzoylglycine amidohydrolase | Hippurate + H2O <-> Glycine + Benzoate | cytosol | 3.5.1.32 | mesp:C1M53_17255 or acid:CBP33_16450 | -
2-oxepin-2(3H)-ylideneacetyl-CoA hydrolyase | H2O + 2-Oxepin-2(3H)-ylideneacetyl-CoA <-> (5Z)-3,8-dioxooct-5-enoyl-CoA | cytosol | 3.3.2.12, 3.7.1.16 | eco:b1387 | -
3-Oxo-5,6-Dehydrosuberyl-Coa Semialdehyde:Nadp+ Oxidoreductase | H2O + NADP + (5Z)-3,8-dioxooct-5-enoyl-CoA <-> NADPH + 2 H+ + (5Z)-7-carboxy-3-oxohept-5-enoyl-CoA | cytosol | 1.17.1.7, 1.2.1.91 | eco:b1387 | -
Phenylalanine Transaminase | L-Glutamate + Phenylpyruvate <-> 2-Oxoglutarate + L-Phenylalanine | cytosol | 2.6.1.1, 2.6.1.5, 2.6.1.57 | eco:b4054 or eco:b2021 or eco:b0928 | -
L-Phenylalanine Carboxy-Lyase (Phenylethylamine-Forming) | L-Phenylalanine + H+ -> CO2 + Phenethylamine | cytosol | 4.1.1.28, 4.1.1.53 | mag:amb2852 | -
Aminephen-Rxn.P | Phenethylamine + H2O + O2 -> alpha-Tolualdehyde + NH3 + H2O2 | cytosol | 1.4.3.21, 1.4.3.4, 1.4.3.6 | eco:b1386 | -
Aldehyde Dehydrogenase (Phenylacetaldehyde, Nad) | H2O + NAD + alpha-Tolualdehyde <-> NADH + H+ + PACT | cytosol | 1.2.1.39, 1.2.1.5 | eco:b1385 | -
Phenylacetate-Coa Ligase | PACT + ATP + CoA -> PPi + AMP + 2 H+ + Phenylacetyl-CoA | cytosol | 6.2.1.30 | dalk:DSCA_28400 or dba:Dbac_1405 or eco:b1398 or dwd:DSCW_47150 or dov:DSCO28_35770 | -
Phenylacetyl-Coa:Oxygen Oxidoreductase (1,2-Epoxidizing) | Phenylacetyl-CoA + NADPH + O2 + H+ -> H2O + NADP + 2-(1,2-Epoxy-1,2-dihydrophenyl)acetyl-CoA | cytosol | 1.14.13.149 | eco:b1392 or eco:b1388 or sls:SLINC_7616 or eco:b1389 or eco:b1391 or eco:b1390 | -
phenylacetyl-CoA:quinone oxidoreductase | H2O + 2 Chinone + Phenylacetyl-CoA <-> Phenylglyoxylyl-CoA + 2 Quinol | cytosol | 1.17.5.1 | tmz:Tmz1t_0200 | -
phenylglyoxylyl-CoA hydrolase | H2O + Phenylglyoxylyl-CoA -> CoA + H+ + Benzoylformate | cytosol | 3.1.2.25 | tmz:Tmz1t_0200 | -
R09840 | H2O + Phenylacetyl-CoA -> 2-phenylacetate + CoA + H+ | cytosol | 3.1.2.- | eco:b1396 | -
2-phenylacetamide amidohydrolase | 2-Phenylacetamide + H2O + H+ <-> NH3 + PACT | cytosol | 3.5.1.4 | lagg:B0E33_10030 or vei:Veis_0353 | -
L-Phenylalanine:Oxygen Oxidoreductase (Decarboxylating) | O2 + L-Phenylalanine -> H2O + CO2 + 2-Phenylacetamide | cytosol | 1.11.1.21, 1.11.1.7, 1.13.12.9 | eco:b3942 | -
Phenylpropanoate:NAD+ delta2-oxidoreductase | NADH + H+ + (E)-Cinnamate <-> NAD + Phenylpropanoate | cytosol | 1.3.1.31 | tep:TepRe1_1798 | -
3-phenylpropanoate,NADH:oxygen oxidoreductase (2,3-hydroxylating) | Phenylpropanoate + NADH + O2 + H+ -> cis-3-(3-carboxyethyl)-3,5-cyclohexadiene-1,2-diol + NAD | cytosol | 1.14.12.19 | eco:b2540 or eco:b2542 or eco:b2539 or eco:b2538 | -
3-(Cis-5,6-Dihydroxycyclohexa-1,3-Dien-1-Yl)Propanoate:Nad+ Oxidoreductase | NAD + cis-3-(3-carboxyethyl)-3,5-cyclohexadiene-1,2-diol -> 2,3-Dihydroxyphenylpropanoate + NADH + H+ | cytosol | 1.3.1.87 | eco:b2541 | -
2,3-dihydroxypheylpropionate 1,2-dioxygenase | O2 + 2,3-Dihydroxyphenylpropanoate -> 2-Hydroxy-6-oxonona-2,4-diene-1,9-dioate + H+ | cytosol | 1.13.11.16 | eco:b0348 | -
2-Hydroxy-6-Oxonona-2,4-Diene-1,9-Dioate Succinylhydrolase | H2O + 2-Hydroxy-6-oxonona-2,4-diene-1,9-dioate -> Succinate + H+ + Oxopent-4-enoate | cytosol | 3.7.1.-, 3.7.1.14 | eco:b0349 | -
3-(3-Hydroxyphenyl)Propanoate,Nadh:Oxygen Oxidoreductase (2-Hydroxylating) | Dihydro-3-coumaric acid + NADH + O2 + H+ -> H2O + NAD + 2,3-Dihydroxyphenylpropanoate | cytosol | 1.14.13.127 | eco:b0347 | -
(2E)-3-(3-Hydroxyphenyl)Prop-2-Enoate,Nadh:Oxygen Oxidoreductase (2-Hydroxylating) | 3-Coumaric acid + NADH + O2 + H+ -> H2O + NAD + 2,3-dihydroxicinnamic acid | cytosol | 1.14.13.127 | eco:b0347 | -

Genes: eco:b2540, eco:b2542, eco:b2539, eco:b2538, eco:b1397, eco:b2342, eco:b3845, eco:b1394, eco:b0351, eco:b1241, eco:b2455, eco:b0352, eco:b1392, eco:b1388, sls:SLINC_7616, eco:b1389, eco:b1391, eco:b1390, mesp:C1M53_17255, acid:CBP33_16450, eco:b2341, eco:b1395, eco:b3846, eco:b1393, dex:HWD60_13890, eco:b1387, eco:b4054, eco:b2021, eco:b0928, dalk:DSCA_28400, dba:Dbac_1405, eco:b1398, dwd:DSCW_47150, dov:DSCO28_35770, eco:b2541, eco:b0348, eco:b1386, mag:amb2852, tep:TepRe1_1798, eco:b0350, ebw:BWG_0239, lagg:B0E33_10030, vei:Veis_0353, tmz:Tmz1t_0200, eco:b1396, eco:b3942, eco:b0349, eco:b0347, eco:b1385